A KEGG organism pathway
Organism: Sulfolobus acidocaldarius DSM 639 (Prokaryotes > Archaea > Thermoproteota > Sulfolobus)
Genes are placed on KEGG's reference pathway by orthology. The organism may not use every step.

Reaction sequence 1
1. D-Gluconic acid => 2-Dehydro-3-deoxy-D-gluconate. D-Gluconic acid <=> 2-Dehydro-3-deoxy-D-gluconate + H2O (R01538, EC 4.2.1.140). Catalysed by gluconate/galactonate dehydratase: Saci_0885.
2. 2-Dehydro-3-deoxy-D-gluconate => 2-Dehydro-3-deoxy-6-phospho-D-gluconate. ATP + 2-Dehydro-3-deoxy-D-gluconate <=> ADP + 2-Dehydro-3-deoxy-6-phospho-D-gluconate (R01541, EC 2.7.1.178). Catalysed by 2-dehydro-3-deoxyglucono/galactono-kinase: kdgK (Saci_0226).
3. 2-Dehydro-3-deoxy-6-phospho-D-gluconate <=> D-Glyceraldehyde 3-phosphate + Pyruvate (R05605, EC 4.1.2.55). Catalysed by 2-dehydro-3-deoxy-phosphogluconate/2-dehydro-3-deoxy-6-phosphogalactonate aldolase: Saci_0225.
4. New starting compound: D-Galactonate => 2-Dehydro-3-deoxy-D-galactonate. D-Galactonate <=> 2-Dehydro-3-deoxy-D-galactonate + H2O (R03033, EC 4.2.1.140). Catalysed by gluconate/galactonate dehydratase: Saci_0885.
5. 2-Dehydro-3-deoxy-D-galactonate => 2-Dehydro-3-deoxy-6-phospho-D-galactonate. ATP + 2-Dehydro-3-deoxy-D-galactonate <=> ADP + 2-Dehydro-3-deoxy-6-phospho-D-galactonate (R03387, EC 2.7.1.178). Catalysed by 2-dehydro-3-deoxyglucono/galactono-kinase: kdgK.
6. 2-Dehydro-3-deoxy-6-phospho-D-galactonate => D-Glyceraldehyde 3-phosphate. 2-Dehydro-3-deoxy-6-phospho-D-galactonate <=> Pyruvate + D-Glyceraldehyde 3-phosphate (R01064, EC 4.1.2.55). Catalysed by 2-dehydro-3-deoxy-phosphogluconate/2-dehydro-3-deoxy-6-phosphogalactonate aldolase: Saci_0225.
7. D-Glyceraldehyde 3-phosphate => 3-Phospho-D-glycerate. D-Glyceraldehyde 3-phosphate + NADP+ + H2O <=> 3-Phospho-D-glycerate + NADPH + H+ (R01058, EC 1.2.1.90). Catalysed by glyceraldehyde-3-phosphate dehydrogenase [NAD(P)+]: Saci_0227. Alternatively: D-Glyceraldehyde 3-phosphate + NAD+ + H2O <=> 3-Phospho-D-glycerate + NADH + H+ (R10860, EC 1.2.1.90). Catalysed by glyceraldehyde-3-phosphate dehydrogenase [NAD(P)+]: Saci_0227.

Reaction sequence 2
1. D-Gluconic acid => 2-Dehydro-3-deoxy-D-gluconate. Reaction R01538 (Saci_0885), as in step 1 of reaction sequence 1.
2. 2-Dehydro-3-deoxy-D-gluconate <=> D-Glyceraldehyde + Pyruvate (R08570, EC 4.1.2.55). Catalysed by 2-dehydro-3-deoxy-phosphogluconate/2-dehydro-3-deoxy-6-phosphogalactonate aldolase: Saci_0225.
3. New starting compound: D-Galactonate => 2-Dehydro-3-deoxy-D-galactonate. Reaction R03033 (Saci_0885), as in step 4 of reaction sequence 1.
4. 2-Dehydro-3-deoxy-D-galactonate => D-Glyceraldehyde + Pyruvate. 2-Dehydro-3-deoxy-D-galactonate <=> Pyruvate + D-Glyceraldehyde (R10616, EC 4.1.2.55). Catalysed by 2-dehydro-3-deoxy-phosphogluconate/2-dehydro-3-deoxy-6-phosphogalactonate aldolase: Saci_0225.
5. D-Glyceraldehyde => D-Glycerate. D-Glyceraldehyde + H2O + Acceptor <=> D-Glycerate + Reduced acceptor (R10324, EC 1.2.99.8). Catalysed by glyceraldehyde dehydrogenase large subunit: cutA (Saci_2271); glyceraldehyde dehydrogenase medium subunit: cutB (Saci_2269); glyceraldehyde dehydrogenase small subunit: cutC (Saci_2270).

Reaction sequence 3
1. D-Fructose 6-phosphate <=> D-arabino-Hex-3-ulose 6-phosphate. D-arabino-Hex-3-ulose 6-phosphate <=> D-Fructose 6-phosphate (R05339, EC 5.3.1.27). Catalysed by 6-phospho-3-hexuloisomerase: Saci_0747.
2. D-arabino-Hex-3-ulose 6-phosphate <=> D-Ribulose 5-phosphate. D-Ribulose 5-phosphate + Formaldehyde <=> D-arabino-Hex-3-ulose 6-phosphate (R05338, EC 4.1.2.43). Catalysed by 3-hexulose-6-phosphate synthase: Saci_0802.
3. D-Ribulose 5-phosphate <=> D-Ribose 5-phosphate. D-Ribose 5-phosphate <=> D-Ribulose 5-phosphate (R01056, EC 5.3.1.6). Catalysed by ribose 5-phosphate isomerase A: rpiA (Saci_1301).

Reaction sequence 4 (genes listed for only part of it)
1. D-Fructose 6-phosphate + D-Glyceraldehyde 3-phosphate <=> D-Erythrose 4-phosphate + D-Xylulose 5-phosphate (R01067, EC 2.2.1.1). Catalysed by transketolase: Saci_0180, Saci_0181.
2. D-Erythrose 4-phosphate + D-Fructose 6-phosphate <=> Sedoheptulose 7-phosphate + D-Glyceraldehyde 3-phosphate. Reaction R08575. No gene is listed for this step.
3. Sedoheptulose 7-phosphate + D-Glyceraldehyde 3-phosphate <=> D-Ribose 5-phosphate + D-Xylulose 5-phosphate (R01641, EC 2.2.1.1). Catalysed by transketolase: Saci_0180, Saci_0181.
4. D-Xylulose 5-phosphate <=> D-Ribulose 5-phosphate. Reaction R01529. No gene is listed for this step.
5. D-Ribulose 5-phosphate <=> D-Ribose 5-phosphate. Reaction R01056 (rpiA), as in step 3 of reaction sequence 3.

Further reactions
  D-Fructose 1,6-bisphosphate <=> D-Glyceraldehyde 3-phosphate. D-Fructose 1,6-bisphosphate <=> Glycerone phosphate + D-Glyceraldehyde 3-phosphate (R01068, EC 4.1.2.13). Catalysed by fructose 1,6-bisphosphate aldolase/phosphatase: Saci_0671.
  D-Ribose 5-phosphate <=> 5-Phospho-alpha-D-ribose 1-diphosphate. ATP + D-Ribose 5-phosphate <=> AMP + 5-Phospho-alpha-D-ribose 1-diphosphate (R01049, EC 2.7.6.1). Catalysed by ribose-phosphate pyrophosphokinase: Saci_1282.
  D-Fructose 1,6-bisphosphate => D-Fructose 6-phosphate. D-Fructose 1,6-bisphosphate + H2O <=> D-Fructose 6-phosphate + Orthophosphate (R00762, EC 3.1.3.11). Catalysed by fructose 1,6-bisphosphate aldolase/phosphatase: Saci_0671.
  D-Glycerate => 2-Phospho-D-glycerate. D-Glycerate + ATP <=> 2-Phospho-D-glycerate + ADP (R08572, EC 2.7.1.165). Catalysed by glycerate 2-kinase: Saci_0113.
  D-Ribose <=> D-Ribose 5-phosphate. ATP + D-Ribose <=> ADP + D-Ribose 5-phosphate (R01051, EC 2.7.1.15). Catalysed by ribokinase: rbsK (Saci_0272), Saci_0553.
  Deoxyribose <=> 2-Deoxy-D-ribose 5-phosphate. 2-Deoxy-D-ribose 5-phosphate + ADP <=> Deoxyribose + ATP (R02750, EC 2.7.1.15). Catalysed by ribokinase: rbsK, Saci_0553.
  D-Glucose => D-Glucono-1,5-lactone. D-Glucose + NADP+ <=> D-Glucono-1,5-lactone + NADPH + H+ (R07147, EC 1.1.1.359). Catalysed by aldose 1-dehydrogenase [NAD(P)+]: Saci_1079.

Name of this pathway: Pentose phosphate pathway - Sulfolobus acidocaldarius DSM 639
KEGG pathway sai00030
Class: Metabolism > Carbohydrate metabolism

The pentose phosphate pathway is a process of glucose turnover that produces NADPH as reducing equivalents and pentoses as essential parts of nucleotides. There are two different phases in the pathway. One is irreversible oxidative phase in which glucose-6P is converted to ribulose-5P by oxidative decarboxylation, and NADPH is generated. The other is reversible non-oxidative phase in which phosphorylated sugars are interconverted to generate xylulose-5P, ribulose-5P, and ribose-5P. Phosphoribosyl pyrophosphate (PRPP) formed from ribose-5P is an activated compound used in the biosynthesis of histidine and purine/pyrimidine nucleotides. This pathway map also shows the Entner-Doudoroff pathway where 6-P-gluconate is dehydrated and then cleaved into pyruvate and glyceraldehyde-3P.

Modules complete in this genome
  Non-phosphorylative Entner-Doudoroff pathway, gluconate/galactonate => glycerate (M00309)
  PRPP biosynthesis, ribose-5P => PRPP (M00005)
  Semi-phosphorylative Entner-Doudoroff pathway, gluconate/galactonate => glycerate-3P (M00633)
  Pentose phosphate pathway, archaea, fructose-6P => ribose-5P (M00580)
